One subsystem of bin_023 (David-Lee86/min-com-choc), a genome-scale metabolic model of an organism or community that the file does not name: 5 reactions and 5 genes.

- D-sedoheptulose 7-phosphate → D-glycero-D-manno-heptose 7-phosphate in the cytosol. D-glycero-D-manno-heptose 7-phosphate aldose-ketose-isomerase, encoded by (bin_023_contig101_51560_51817_-) or (bin_023_contig97_9071_9658_-) or (bin_023_contig101_51984_52160_-).
- D-glycero-D-manno-heptose 7-phosphate + ATP → H+ + D-glycero-β-D-manno-heptose 1,7-bisphosphate + ADP in the cytosol. ATP:D-glycero-beta-D-manno-heptose 7-phosphate 1-phosphotransferase, no gene assigned.
- D-glycero-β-D-manno-heptose 1,7-bisphosphate + H2O → D-glycero-β-D-manno-heptose 1-phosphate + phosphate in the cytosol. D-glycero-D-manno-heptose 1,7-bisphosphate phosphatase, encoded by bin_023_contig40_13660_13812_+.
- H+ + D-glycero-β-D-manno-heptose 1-phosphate + ATP → ADP-D-glycero-β-D-manno-heptose + diphosphate in the cytosol. D-glycero-D-manno-hepose 1-phosphate adenyltransferase, no gene assigned.
- ADP-D-glycero-β-D-manno-heptose → ADP-L-glycero-β-D-manno-heptose in the cytosol. ADP-D-glycero-D-manno-heptose 6-epimerase, encoded by bin_023_contig2_3730_4821_+.

Subsystem: ADP-L-glycero-beta-D-manno-heptose biosynthesis